Path2Models BMID000000141697: Lysine biosynthesis
Organism: Blattabacterium sp. (Mastotermes darwiniensis) str. MADAR
12 reactions and 9 genes.
The model assigns no subsystems; reactions are grouped by the KEGG pathway of their KEGG reaction, so a group may be only a fragment of its pathway. Arrows are two-way because the pipeline did not curate directions.

reaction | equation | compartment | EC | gene rule | PMID
MNXR861_i: ATP:L-aspartate 4-phosphotransferase | ATP + L-aspartate(1-) <=> 4-phosphonato-L-aspartic acid(2-) + ADP | intracellular | 2.7.2.4 | MADAR_223 | -
MNXR832_i: L-Aspartate-4-semialdehyde:NADP+ oxidoreductase (phosphorylating) | H(+) + 4-phosphonato-L-aspartic acid(2-) + NADPH <=> L-aspartate 4-semialdehyde + NADP(+) + phosphate | intracellular | 1.2.1.11 | MADAR_318 | -
MNXR3044_i: L-Homoserine:NAD+ oxidoreductase | H(+) + NADH(2-) + L-aspartate 4-semialdehyde <=> L-homoserine zwitterion + NAD(+) | intracellular | 1.1.1.3 | MADAR_223 | -
MNXR3045_i: L-homoserine:NADP+ oxidoreductase | H(+) + L-aspartate 4-semialdehyde + NADPH <=> L-homoserine zwitterion + NADP(+) | intracellular | 1.1.1.3 | MADAR_223 | -
MNXR1556_i: 2,3,4,5-Tetrahydrodipicolinate:NADP+ oxidoreductase | H(+) + NADPH + (S)-2,3-dihydrodipicolinate <=> (S)-2,3,4,5-tetrahydrodipicolinate(2-) + NADP(+) | intracellular | 1.3.1.26 | MADAR_272 | -
MNXR15595_i: 2,3,4,5-Tetrahydrodipicolinate:NAD+ oxidoreductase | H(+) + NADH(2-) + (S)-2,3-dihydrodipicolinate <=> (S)-2,3,4,5-tetrahydrodipicolinate(2-) + NAD(+) | intracellular | 1.3.1.26 | MADAR_272 | -
MNXR5036_i: Succinyl-CoA:2,3,4,5-tetrahydropyridine-2,6-dicarboxylate N-succinyltransferase | H2O + (S)-2,3,4,5-tetrahydrodipicolinate(2-) + succinyl-CoA(5-) <=> CoA + L-2-succinylamino-6-oxoheptanedioate(3-) | intracellular | 2.3.1.117 | MADAR_191 | -
MNXR61396_i: L-aspartate-4-semialdehyde hydro-lyase [adding pyruvate and cyclizing; (2S,4S)-4-hydroxy-2,3,4,5-tetrahydrodipicolinate-forming] | pyruvate + L-aspartate 4-semialdehyde <=> H(+) + H2O + (4S)-4-hydroxy-2,3,4,5-tetrahydro-(2S)-dipicolinate | intracellular | 4.3.3.-, 4.3.3.7 | MADAR_404 | -
MNXR5251_i: UDP-N-acetylmuramoyl-L-alanyl-D-glutamyl-meso-2,6-diaminoheptanedioate:D-alanyl-D-alanine ligase(ADP-forming) | H(+) + UDP-N-acetylmuramoyl-L-alanyl-D-glutamyl-6-carboxy-L-lysyl-D-alanyl-D-alanine + ADP + phosphate <=> UDP-N-acetylmuramoyl-L-alanyl-D-gamma-glutamyl-meso-2,6-diaminoheptanedioate(4-) + ATP + D-alanyl-D-alanine | intracellular | 6.3.2.10, 6.3.2.15 | MADAR_512 | -
MNXR5186_i: UDP-N-acetylmuramoyl-L-alanyl-D-glutamate:(L)-meso-2,6-diaminoheptanedioate gamma-ligase (ADP-forming) | H(+) + UDP-N-acetylmuramoyl-L-alanyl-D-gamma-glutamyl-meso-2,6-diaminoheptanedioate(4-) + ADP + phosphate <=> ATP + meso-2,6-diaminopimelic acid dizwitterion + UDP-N-acetylmuramoyl-L-alanyl-D-glutamate(4-) | intracellular | 6.3.2.13 | MADAR_121 | -
MNXR1432_i: LL-2,6-Diaminoheptanedioate 2-epimerase | (2S,6S)-2,6-diaminopimelic acid dizwitterion <=> meso-2,6-diaminopimelic acid dizwitterion | intracellular | 5.1.1.7 | MADAR_128 | -
MNXR3441_i: 2-Hydroxybutane-1,2,4-tricarboxylate hydro-lyase | H2O + but-1-ene-1,2,4-tricarboxylate <=> (2R)-homocitrate | intracellular | 4.2.1.114, 4.2.1.36, 4.2.1.79 | MADAR_586 | -